Path2Models BMID000000142658: Folate biosynthesis
Organism: Rhodanobacter sp. 2APBS1
26 reactions and 16 genes.
The model assigns no subsystems; reactions are grouped by the KEGG pathway of their KEGG reaction, so a group may be only a fragment of its pathway. Arrows are two-way because the pipeline did not curate directions.

reaction | equation | compartment | EC | gene rule | PMID
dihydrofolate:NAD+ oxidoreductase | H(+) + NADH(2-) + folate <=> dihydrofolate(2-) + NAD(+) | intracellular | 1.5.1.3 | R2APBS1_0903 | -
5,6,7,8-tetrahydrofolate:NAD+ oxidoreductase | H(+) + NADH(2-) + dihydrofolate(2-) <=> (6S)-5,6,7,8-tetrahydrofolate + NAD(+) | intracellular | 1.5.1.3 | R2APBS1_0903 | -
5,6,7,8-tetrahydrofolate:NAD+ oxidoreductase | 2 H(+) + 2 NADH(2-) + folate <=> (6S)-5,6,7,8-tetrahydrofolate + 2 NAD(+) | intracellular | 1.5.1.3 | R2APBS1_0903 | -
5,6,7,8-tetrahydrofolate:NADP+ oxidoreductase | H(+) + dihydrofolate(2-) + NADPH <=> NADP(+) + (6S)-5,6,7,8-tetrahydrofolate | intracellular | 1.5.1.3 | R2APBS1_0903 | -
dihydrofolate:NADP+ oxidoreductase | H(+) + NADPH + folate <=> dihydrofolate(2-) + NADP(+) | intracellular | 1.5.1.3 | R2APBS1_0903 | -
7,8-dihydropteroate:L-glutamate ligase (ADP-forming) | H(+) + dihydrofolate(2-) + ADP + phosphate <=> ATP + L-glutamate + 7,8-dihydropteroate | intracellular | 6.3.2.12, 6.3.2.17 | R2APBS1_1416 | -
2-amino-4-hydroxy-6-hydroxymethyl-7,8-dihydropteridine-diphosphate:4-aminobenzoate 2-amino-4-hydroxydihydropteridine-6-methenyltransferase | 2-Amino-4-hydroxy-6-hydroxymethyl-7,8-dihydropteridine diphosphate + 4-aminobenzoate <=> diphosphate(3-) + 7,8-dihydropteroate | intracellular | 2.5.1.15 | R2APBS1_2134 | -
2-amino-4-hydroxy-6-hydroxymethyl-7,8-dihydropteridine:4-aminobenzoate 2-amino-4-hydroxydihydropteridine-6-methenyltransferase | H2O + 7,8-dihydropteroate <=> 4-aminobenzoate + 2-amino-6-(hydroxymethyl)-7,8-dihydropteridin-4-ol | intracellular | 2.5.1.15 | R2APBS1_2134 | -
ATP:2-amino-4-hydroxy-6-hydroxymethyl-7,8-dihydropteridine 6'-pyrophosphotransferase | H(+) + 2-Amino-4-hydroxy-6-hydroxymethyl-7,8-dihydropteridine diphosphate + AMP <=> ATP + 2-amino-6-(hydroxymethyl)-7,8-dihydropteridin-4-ol | intracellular | 2.7.6.3 | R2APBS1_2593 or R2APBS1_3707 | -
2-amino-4-hydroxy-6-(D-erythro-1,2,3-trihydroxypropyl)-7,8-dihydropteridine glycolaldehyde-lyase | 7,8-dihydroneopterin <=> glycolaldehyde + 2-amino-6-(hydroxymethyl)-7,8-dihydropteridin-4-ol | intracellular | 4.1.2.25 | R2APBS1_3708 | -
4-amino-4-deoxychorismate pyruvate-lyase | H(+) + pyruvate + 4-aminobenzoate <=> 4-amino-4-deoxychorismate(1-) | intracellular | 4.1.3.38 | R2APBS1_1452 | -
GTP 8,9-lyase (cyclic pyranopterin monophosphate-forming) | H2O + GTP <=> diphosphate(3-) + cyclic pyranopterin monophosphate hydrate | intracellular | 4.1.99.18 | R2APBS1_2905 | -
R09395 | cyclic pyranopterin monophosphate hydrate + 2 a sulfur acceptor <=> Molybdopterin | intracellular | - | R2APBS1_2901 or R2APBS1_2902 | -
Tetrahydrofolyl-[Glu](n):L-glutamate gamma-ligase (ADP-forming) | Tetrahydrofolyl-[Glu](n) + ATP + L-glutamate <=> Tetrahydrofolyl-[Glu](n) + ADP + phosphate | intracellular | 6.3.2.17 | R2APBS1_1416 | -
Tetrahydrofolate:L-glutamate gamma-ligase (ADP-forming) | ATP + (6S)-5,6,7,8-tetrahydrofolate + L-glutamate <=> a tetrahydrofolate-glutamate + ADP + phosphate | intracellular | 6.3.2.17 | R2APBS1_1416 | -
5,6,7,8-tetrahydrofolate:NADP+ oxidoreductase | 2 H(+) + 2 NADPH + folate <=> 2 NADP(+) + (6S)-5,6,7,8-tetrahydrofolate | intracellular | 1.5.1.3 | R2APBS1_0903 | -
7-aminomethyl-7-carbaguanine:NADP+ oxidoreductase | 3 H(+) + 7-cyano-7-deazaguanine + 2 NADPH <=> 7-ammoniomethyl-7-deazaguanine + 2 NADP(+) | intracellular | 1.7.1.13 | R2APBS1_3616 | -
GTP 8,9-hydrolase | H(+) + H2O + GTP <=> Formamidopyrimidine nucleoside triphosphate | intracellular | 3.5.4.16 | R2APBS1_0312 | -
formamidopyrimidine nucleoside triphosphate amidohydrolase | H2O + Formamidopyrimidine nucleoside triphosphate <=> 2 H(+) + formate + triaminopyrimidine triphosphate | intracellular | 3.5.4.16 | R2APBS1_0312 | -
2,5-Diaminopyrimidine nucleoside triphosphate mutase | H(+) + triaminopyrimidine triphosphate <=> 2,5-Diamino-6-(5'-triphosphoryl-3',4'-trihydroxy-2'-oxopentyl)- amino-4-oxopyrimidine | intracellular | 3.5.4.16 | R2APBS1_0312 | -
2-Amino-4-hydroxy-6-(erythro-1,2,3-trihydroxypropyl) dihydropteridine triphosphate hydrolase | H(+) + H2O + 7,8-dihydroneopterin 3'-triphosphate(4-) <=> 2,5-Diamino-6-(5'-triphosphoryl-3',4'-trihydroxy-2'-oxopentyl)- amino-4-oxopyrimidine | intracellular | 3.5.4.16 | R2APBS1_0312 | -
7-carboxy-7-carbaguanine:ammonia ligase (ADP-forming) | H(+) + H2O + 7-cyano-7-deazaguanine + ADP + phosphate <=> NH4(+) + ATP + 7-carboxy-7-deazaguanine | intracellular | 6.3.4.20 | R2APBS1_0723 | -
6-carboxy-5,6,7,8-tetrahydropterin ammonia-lyase | H(+) + 6-carboxy-5,6,7,8-tetrahydropterin <=> NH4(+) + 7-carboxy-7-deazaguanine | intracellular | 4.3.99.3 | R2APBS1_0722 | -
2-Amino-4-hydroxy-6-(erythro-1,2,3-trihydroxypropyl) dihydropteridine triphosphate phosphohydrolase (alkaline optimum) | 3 H2O + 7,8-dihydroneopterin 3'-triphosphate(4-) <=> 2 H(+) + 3 phosphate + 7,8-dihydroneopterin | intracellular | 3.1.3.1 | R2APBS1_3632 | -
2-amino-4-hydroxy-6-(erythro-1,2,3-trihydroxypropyl) dihydropteridine triphosphate lyase | H(+) + triphosphate(4-) + 6-pyruvoyl-5,6,7,8-tetrahydropterin <=> H(+) + 7,8-dihydroneopterin 3'-triphosphate(4-) | intracellular | 4.2.3.12 | R2APBS1_3783 | -
7,8-dihydroneopterin 3'-triphosphate acetaldehyde-lyase (6-carboxy-5,6,7,8-tetrahydropterin and triphosphate-forming) | H(+) + H2O + 7,8-dihydroneopterin 3'-triphosphate(4-) <=> 2 H(+) + 6-carboxy-5,6,7,8-tetrahydropterin + triphosphate(4-) + acetaldehyde | intracellular | 4.1.2.50 | R2APBS1_3783 | -